Carbon fixation in photosynthetic organisms in Bifidobacterium bifidum (strain PRL2010)
Subsystem of Path2Models BMID000000141047, a genome-scale metabolic model of Bifidobacterium bifidum (strain PRL2010). It holds 17 reactions and 26 genes.
The model assigns no subsystems; reactions are grouped by the KEGG pathway of their KEGG reaction, so a group may be only a fragment of its pathway. Arrows are two-way because the pipeline did not curate directions.

1. D-fructose-1,6-bisphosphate D-glyceraldehyde-3-phosphate-lyase (glycerone-phosphate-forming), EC 4.1.2.13
   D-fructofuranose 1,6-bisphosphate(4-) ⇌ D-glyceraldehyde 3-phosphate + glycerone phosphate  (intracellular)
   Genes: BBPR_0139 or MetaCyc_GHBC_133_MONOMER

2. D-glyceraldehyde-3-phosphate:NAD+ oxidoreductase (phosphorylating), EC 1.2.1.12, 1.2.1.13, 1.2.1.59
   H(+) + NADH(2-) + 3-phosphonato-D-glyceroyl phosphate(4-) ⇌ D-glyceraldehyde 3-phosphate + NAD(+) + phosphate  (intracellular)
   Genes: BBPR_0587 or MetaCyc_GHBC_565_MONOMER

3. D-glyceraldehyde-3-phosphate aldose-ketose-isomerase, EC 5.3.1.1
   glycerone phosphate ⇌ D-glyceraldehyde 3-phosphate  (intracellular)
   Genes: BBPR_1037 or MetaCyc_GHBC_999_MONOMER

4. Sedoheptulose-7-phosphate:D-glyceraldehyde-3-phosphate glycolaldehyde transferase, EC 2.2.1.1
   sedoheptulose 7-phosphate(2-) + D-glyceraldehyde 3-phosphate ⇌ D-xylulose 5-phosphate(2-) + D-ribose 5-phosphate  (intracellular)
   Genes: BBPR_1028 or MetaCyc_GHBC_991_MONOMER

5. D-ribose-5-phosphate aldose-ketose-isomerase, EC 5.3.1.20, 5.3.1.6
   D-ribulose 5-phosphate(2-) ⇌ D-ribose 5-phosphate  (intracellular)
   Genes: BBPR_1516 or MetaCyc_GHBC_1463_MONOMER

6. D-Ribulose-5-phosphate 3-epimerase, EC 5.1.3.1
   D-xylulose 5-phosphate(2-) ⇌ D-ribulose 5-phosphate(2-)  (intracellular)
   Genes: BBPR_0998 or MetaCyc_GHBC_958_MONOMER

7. D-Fructose 6-phosphate:D-glyceraldehyde-3-phosphate glycolaldehyde transferase, EC 2.2.1.1
   D-xylulose 5-phosphate(2-) + D-erythrose 4-phosphate(2-) ⇌ D-glyceraldehyde 3-phosphate + beta-D-fructofuranose 6-phosphate(2-)  (intracellular)
   Genes: BBPR_1028 or MetaCyc_GHBC_991_MONOMER

8. D-glyceraldehyde-3-phosphate:NADP+ oxidoreductase (phosphorylating), EC 1.2.1.13, 1.2.1.59
   H(+) + 3-phosphonato-D-glyceroyl phosphate(4-) + NADPH ⇌ NADP(+) + D-glyceraldehyde 3-phosphate + phosphate  (intracellular)
   Genes: BBPR_0587

9. D-Xylulose 5-phosphate D-glyceraldehyde-3-phosphate-lyase (adding phosphate; acetyl-phosphate-forming), EC 4.1.2.22, 4.1.2.9
   H2O + acetyl phosphate(2-) + D-glyceraldehyde 3-phosphate ⇌ D-xylulose 5-phosphate(2-) + phosphate  (intracellular)
   Genes: MetaCyc_GHBC_736_MONOMER

10. D-fructose-6-phosphate D-erythrose-4-phosphate-lyase (adding phosphate; acetyl-phosphate-forming), EC 4.1.2.22, 4.1.2.9
   H2O + D-erythrose 4-phosphate(2-) + acetyl phosphate(2-) ⇌ beta-D-fructofuranose 6-phosphate(2-) + phosphate  (intracellular)
   Genes: BBPR_0768 or MetaCyc_GHBC_736_MONOMER

11. (S)-malate:NAD+ oxidoreductase, EC 1.1.1.299, 1.1.1.37, 1.1.1.38
   H(+) + NADH(2-) + oxaloacetate ⇌ NAD(+) + (S)-malate  (intracellular)
   Genes: MetaCyc_GHBC_519_MONOMER

12. Sedoheptulose 1,7-bisphosphate D-glyceraldehyde-3-phosphate-lyase, EC 4.1.2.-, 4.1.2.13
   D-erythrose 4-phosphate(2-) + glycerone phosphate ⇌ sedoheptulose 1,7-bisphosphate(4-)  (intracellular)
   Genes: BBPR_0139

13. ATP:3-phospho-D-glycerate 1-phosphotransferase, EC 2.7.2.3
   3-phosphonato-D-glyceroyl phosphate(4-) + ADP ⇌ 3-phospho-D-glycerate + ATP  (intracellular)
   Genes: BBPR_1038 or MetaCyc_GHBC_1000_MONOMER

14. L-Alanine:2-oxoglutarate aminotransferase, EC 2.6.1.2
   pyruvate + L-glutamate ⇌ 2-oxoglutarate + L-alanine zwitterion  (intracellular)
   Genes: BBPR_0840 or BBPR_0291

15. L-Aspartate:2-oxoglutarate aminotransferase, EC 2.6.1.1
   oxaloacetate + L-glutamate ⇌ 2-oxoglutarate + L-aspartate(1-)  (intracellular)
   Genes: BBPR_0291 or BBPR_0840 or MetaCyc_GHBC_248_MONOMER or MetaCyc_GHBC_284_MONOMER or MetaCyc_GHBC_429_MONOMER or MetaCyc_GHBC_651_MONOMER or MetaCyc_GHBC_808_MONOMER or MetaCyc_GHBC_1619_MONOMER

16. phosphate:oxaloacetate carboxy-lyase (adding phosphate;phosphoenolpyruvate-forming), EC 4.1.1.31
   H(+) + oxaloacetate + phosphate ⇌ CO(2) + H2O + phosphoenolpyruvate  (intracellular)
   Genes: BBPR_0042

17. ATP:oxaloacetate carboxy-lyase (transphosphorylating;phosphoenolpyruvate-forming), EC 4.1.1.49
   CO(2) + ADP + phosphoenolpyruvate ⇌ ATP + oxaloacetate  (intracellular)
   Genes: BBPR_0042